Starch and sucrose metabolism in an organism or community that the file does not name
Subsystem of GCF_019130895.1 (pascalaldo/bigg_models_data), a genome-scale metabolic model of an organism or community that the file does not name. It holds 9 reactions and 11 genes.
The model file names no subsystems; reactions are grouped by the subsystem or pathway that their identifiers have in BiGG, VMH, KEGG or MetaCyc, so a group may be only a fragment of its pathway.

1. 6PHBG_2
   Cellobiose 6 phosphate C12H21O14P + H2O => D-Glucose 6-phosphate + D-Glucose + 2 H+  (cytosol)
   Genes: CLOINNGCF_019130895_05725 or CLOINNGCF_019130895_08085 or CLOINNGCF_019130895_22640

2. Beta-fructofuranosidase (FFSD1r)
   H2O + Alpha,alpha'-Trehalose 6-phosphate <=> D-Fructose + D-Glucose 6-phosphate  (cytosol)
   Genes: CLOINNGCF_019130895_20025

3. Maltose 6  phosphate glucosidase (MAL6PG), EC 3.2.1.122
   H2O + Maltose 6'-phosphate <=> D-Glucose 6-phosphate + D-Glucose  (cytosol)
   Genes: CLOINNGCF_019130895_20025

4. Beta-glucosidase (BGLA), EC 3.2.1.21, 3.2.1.74
   Cellobiose + H2O <=> 2 D-Glucose  (cytosol)
   Genes: CLOINNGCF_019130895_17325

5. Beta-glucoside kinase (BGLK)
   ATP + Cellobiose + H2O => ADP + D-Glucose 6-phosphate + D-Glucose + H+  (cytosol)
   Genes: CLOINNGCF_019130895_16960

6. FFSD_2
   H2O + Sucrose 6-phosphate => Beta-D-fructose + D-Glucose 6-phosphate  (cytosol)
   Genes: CLOINNGCF_019130895_12725

7. Alpha glucosidase (MALT), EC 3.2.1.20
   H2O + Maltose => 2 D-Glucose  (cytosol)
   Genes: CLOINNGCF_019130895_22500 or CLOINNGCF_019130895_24085

8. MNXR86162 (PEPA)
   Maltose + Phosphate => H2O + Maltose 6'-phosphate  (cytosol)
   Genes: CLOINNGCF_019130895_24090

9. PGMT_2
   Beta D Glucose 1 phosphate => D-Glucose 6-phosphate  (cytosol)
   Genes: CLOINNGCF_019130895_23080